Cardiolipin Biosynthesis CL(i-15:0/19:0/i-20:0/a-21:0) (SMP0328353)

Organism: Mus musculus
Category: Metabolite Pathway / Metabolic

Description:
Cardiolipin (CL) is an important component of the inner mitochondrial membrane where it constitutes about 20% of the total lipid composition. It is essential for the optimal function of numerous enzymes that are involved in mitochondrial energy metabolism (Wikipedia). Cardiolipin biosynthesis occurs mainly in the mitochondria, but there also exists an alternative synthesis route for CDP-diacylglycerol that takes place in the endoplasmic reticulum. This second route may supplement this pathway. All membrane-localized enzymes are coloured dark green in the image. First, dihydroxyacetone phosphate (or glycerone phosphate) from glycolysis is used by the cytosolic enzyme glycerol-3-phosphate dehydrogenase [NAD(+)] to synthesize sn-glycerol 3-phosphate. Second, the mitochondrial outer membrane enzyme glycerol-3-phosphate acyltransferase esterifies an acyl-group to the sn-1 position of sn-glycerol 3-phosphate to form 1-acyl-sn-glycerol 3-phosphate (lysophosphatidic acid or LPA). Third, the enzyme 1-acyl-sn-glycerol-3-phosphate acyltransferase converts LPA into phosphatidic acid (PA or 1,2-diacyl-sn-glycerol 3-phosphate) by esterifying an acyl-group to the sn-2 position of the glycerol backbone. PA is then transferred to the inner mitochondrial membrane to continue cardiolipin synthesis. Fourth, magnesium-dependent phosphatidate cytidylyltransferase catalyzes the conversion of PA into CDP-diacylglycerol. Fifth, CDP-diacylglycerol--glycerol-3-phosphate 3-phosphatidyltransferase synthesizes phosphatidylglycerophosphate (PGP). Sixth, phosphatidylglycerophosphatase and protein-tyrosine phosphatase dephosphorylates PGP to form phosphatidylglycerol (PG). Last, cardiolipin synthase catalyzes the synthesis of cardiolipin by transferring a phosphatidyl group from a second CDP-diacylglycerol to PG. It requires a divalent metal cation cofactor.

References:
PMID 3027100, PMID 3755721, PMID 3015943, PMID 1721057, PMID 16682971, PMID 16141072